One subsystem of Path2Models BMID000000140415, a genome-scale metabolic model of Bifidobacterium animalis subsp. lactis (strain V9): 10 reactions and 3 genes.
The model assigns no subsystems; reactions are grouped by the KEGG pathway of their KEGG reaction, so a group may be only a fragment of its pathway. Arrows are two-way because the pipeline did not curate directions.

1. L-Isoleucine:oxygen oxidoreductase (deaminating), EC 1.4.3.2
   H2O + L-isoleucine zwitterion + dioxygen <-> NH4(+) + hydrogen peroxide + (S)-3-methyl-2-oxovalerate  (intracellular)
   Genes: BalV_0863

2. L-Isoleucine:2-oxoglutarate aminotransferase, EC 2.6.1.42, 2.6.1.67
   2-oxoglutarate + L-isoleucine zwitterion <-> (S)-3-methyl-2-oxovalerate + L-glutamate  (intracellular)
   Genes: BalV_0863

3. R07603, EC 1.2.4.4
   2 H(+) + (S)-3-methyl-2-oxovalerate + Thiamine diphosphate <-> CO(2) + 2-Methyl-1-hydroxybutyl-TPP  (intracellular)
   Genes: BalV_0677

4. R07604, EC 1.2.4.4
   H(+) + [Dihydrolipoyllysine-residue (2-methylpropanoyl)transferase] S-(2-methylbutanoyl)dihydrolipoyllysine + Thiamine diphosphate <-> 2-Methyl-1-hydroxybutyl-TPP + Enzyme N6-(lipoyl)lysine  (intracellular)
   Genes: BalV_0677

5. enzyme N6-(dihydrolipoyl)lysine:NAD+ oxidoreductase, EC 1.8.1.4
   H(+) + NADH(2-) + Enzyme N6-(lipoyl)lysine <-> dihydrolipoylprotein + NAD(+)  (intracellular)
   Genes: BalV_0677

6. (S)-2-methylbutanoyl-CoA:enzyme N6-(dihydrolipoyl)lysine S-(2-methylbutanoyl)transferase, EC 2.3.1.168
   dihydrolipoylprotein + 2-methylbutanoyl-CoA <-> CoA + [Dihydrolipoyllysine-residue (2-methylpropanoyl)transferase] S-(2-methylbutanoyl)dihydrolipoyllysine  (intracellular)
   Genes: BalV_0677

7. L-leucine:NAD+ oxidoreductase (deaminating), EC 1.4.1.9
   H(+) + NADH(2-) + NH4(+) + 4-methyl-2-oxopentanoate <-> L-leucine zwitterion + H2O + NAD(+)  (intracellular)
   Genes: BalV_0863

8. L-Leucine:2-oxoglutarate aminotransferase, EC 2.6.1.42, 2.6.1.6, 2.6.1.67
   4-methyl-2-oxopentanoate + L-glutamate <-> L-leucine zwitterion + 2-oxoglutarate  (intracellular)
   Genes: BalV_0863

9. L-Valine:2-oxoglutarate aminotransferase, EC 2.6.1.42, 2.6.1.6
   3-methyl-2-oxobutanoate + L-glutamate <-> L-valine zwitterion + 2-oxoglutarate  (intracellular)
   Genes: BalV_0863 or BalV_0813

10. L-Valine:NAD+ oxidoreductase(deaminating), EC 1.4.1.23, 1.4.1.9
   H(+) + NADH(2-) + NH4(+) + 3-methyl-2-oxobutanoate <-> L-valine zwitterion + H2O + NAD(+)  (intracellular)
   Genes: BalV_0813 or BalV_0863

Genes: BalV_0677, BalV_0863, BalV_0813

Subsystem: Valine, leucine and isoleucine degradation